Pathway: Microbial metabolism in diverse environments - Pseudonocardia autotrophica (part 3 of 3)
KEGG pathway paut01120
Organism: Pseudonocardia autotrophica (Prokaryotes > Bacteria > Actinomycetota > Pseudonocardia)
Genes are placed on KEGG's reference pathway by orthology. The organism may not use every step.

Further reactions
  3-[(3aS,4S,7aS)-7a-Methyl-1,5-dioxo-octahydro-1H-inden-4-yl]propanoate <=> 3-[(3aS,4S,7aS)-7a-Methyl-1,5-dioxo-octahydro-1H-inden-4-yl]propanoyl-CoA. ATP + 3-[(3aS,4S,7aS)-7a-Methyl-1,5-dioxo-octahydro-1H-inden-4-yl]propanoate + CoA <=> AMP + Diphosphate + 3-[(3aS,4S,7aS)-7a-Methyl-1,5-dioxo-octahydro-1H-inden-4-yl]propanoyl-CoA (R10769, EC 6.2.1.41). Catalysed by HIP---CoA ligase: fadD3 (Pdca_08270).
  2-Dehydro-3-deoxy-L-rhamnonate <=> 2,4-Diketo-3-deoxy-L-fuconate. 2-Dehydro-3-deoxy-L-rhamnonate + NAD+ <=> 2,4-Diketo-3-deoxy-L-fuconate + NADH + H+ (R11339, EC 1.1.1.401). Catalysed by 2-dehydro-3-deoxy-L-rhamnonate dehydrogenase (NAD+): fabG_8 (Pdca_38240).
  D-Mannonate <=> D-Fructuronate. D-Mannonate + NAD+ <=> D-Fructuronate + NADH + H+ (R02454, EC 1.1.1.57). Catalysed by fructuronate reductase: uxuB (Pdca_25690).
  (4R,7R)-4-Isopropenyl-7-methyl-2-oxo-oxepanone <=> (3R)-6-Hydroxy-3-isopropenyl-heptanoate. (4R,7R)-4-Isopropenyl-7-methyl-2-oxo-oxepanone + H2O <=> (3R)-6-Hydroxy-3-isopropenyl-heptanoate (R06390, EC 3.1.1.83). Catalysed by epsilon-lactone hydrolase: Pdca_38290, Pdca_39560, Pdca_58620.
  Cyclohexanone <=> epsilon-Caprolactone. Cyclohexanone + Oxygen + NADPH + H+ <=> epsilon-Caprolactone + NADP+ + H2O (R02231, EC 1.14.13.22). Catalysed by cyclohexanone monooxygenase: Pdca_05150.
  epsilon-Caprolactone <=> 6-Hydroxyhexanoic acid. epsilon-Caprolactone + H2O <=> 6-Hydroxyhexanoic acid (R03751, EC 3.1.1.17, 3.1.1.83). Catalysed by gluconolactonase: Pdca_08260; epsilon-lactone hydrolase: Pdca_38290, Pdca_39560, Pdca_58620.
  4-Hydroxyphenylacetate <=> 3,4-Dihydroxyphenylacetate. 4-Hydroxyphenylacetate + Oxygen + NADH + H+ <=> 3,4-Dihydroxyphenylacetate + NAD+ + H2O (R02698, EC 1.14.14.9). Catalysed by 4-hydroxyphenylacetate 3-monooxygenase: Pdca_13110; anthranilate 3-monooxygenase (FAD) / 4-hydroxyphenylacetate 3-monooxygenase: Pdca_66900.
  N-Succinyl-LL-2,6-diaminoheptanedioate <=> LL-2,6-Diaminoheptanedioate. N-Succinyl-LL-2,6-diaminoheptanedioate + H2O <=> Succinate + LL-2,6-Diaminoheptanedioate (R02734, EC 3.5.1.18). Catalysed by succinyl-diaminopimelate desuccinylase: dapE (Pdca_11320), argE (Pdca_34680), Pdca_36000.
  LL-2,6-Diaminoheptanedioate <=> meso-2,6-Diaminoheptanedioate (R02735, EC 5.1.1.7). Catalysed by diaminopimelate epimerase: dapF (Pdca_20390).
  meso-2,6-Diaminoheptanedioate <=> L-Lysine. meso-2,6-Diaminoheptanedioate <=> L-Lysine + CO2 (R00451, EC 4.1.1.20). Catalysed by diaminopimelate decarboxylase: lysA_1 (Pdca_53070), lysA_2 (Pdca_55220).
  Vanillate <=> 3,4-Dihydroxybenzoate. Vanillate + Tetrahydrofolate <=> 3,4-Dihydroxybenzoate + 5-Methyltetrahydrofolate (R10136, EC 2.1.1.341). Catalysed by vanillate/3-O-methylgallate O-demethylase: gcvT_2 (Pdca_48160).
  Oxamate + Carbamoyl phosphate <=> Oxalureate. Carbamoyl phosphate + Oxamate <=> Orthophosphate + Oxalureate (R02937, EC 2.1.3.5). Catalysed by oxamate carbamoyltransferase subunit AllF: Pdca_54700.
  L-Fuculose 1-phosphate <=> (S)-Lactaldehyde + Glycerone phosphate. L-Fuculose 1-phosphate <=> Glycerone phosphate + (S)-Lactaldehyde (R02262, EC 4.1.2.17). Catalysed by L-fuculose-phosphate aldolase: Pdca_21410, fucA (Pdca_36350).
  D-Fructose <=> D-Fructose 1-phosphate. Protein N(pi)-phospho-L-histidine + D-Fructose <=> Protein histidine + D-Fructose 1-phosphate (R03232, EC 2.7.1.202). Catalysed by fructose PTS system EIIA component: fruB (Pdca_64200); fructose PTS system EIIBC or EIIC component: fruA (Pdca_64210).
  2-Hydroxycyclohexan-1-one <=> 1-Oxa-2-oxo-3-hydroxycycloheptane. NADPH + 2-Hydroxycyclohexan-1-one + H+ + Oxygen <=> NADP+ + 1-Oxa-2-oxo-3-hydroxycycloheptane + H2O (R06622, EC 1.14.13.22). Catalysed by cyclohexanone monooxygenase: Pdca_05150.
  2-Carboxy-2,5-dihydro-5-oxofuran-2-acetate <=> 3-Carboxy-cis,cis-muconate (R03307, EC 5.5.1.2). Catalysed by 3-carboxy-cis,cis-muconate cycloisomerase: pcaB (Pdca_43590).
  2-Carboxy-2,5-dihydro-5-oxofuran-2-acetate <=> 2-Oxo-2,3-dihydrofuran-5-acetate. 2-Carboxy-2,5-dihydro-5-oxofuran-2-acetate <=> 2-Oxo-2,3-dihydrofuran-5-acetate + CO2 (R03470, EC 4.1.1.44). Catalysed by 4-carboxymuconolactone decarboxylase: Pdca_14440, Pdca_63070.
  D-Allose 6-phosphate <=> D-Allulose 6-phosphate (R09030, EC 5.3.1.6). Catalysed by ribose 5-phosphate isomerase B: derI1, Pdca_16300, Pdca_52500.
  3-Hydroxy-3-(4-methylpent-3-en-1-yl)glutaryl-CoA <=> 7-Methyl-3-oxo-6-octenoyl-CoA. 3-Hydroxy-3-(4-methylpent-3-en-1-yl)glutaryl-CoA <=> 7-Methyl-3-oxo-6-octenoyl-CoA + Acetate (R08090, EC 4.1.3.4). Catalysed by hydroxymethylglutaryl-CoA lyase: Pdca_26040, Pdca_39700, hmgL (Pdca_56710).
  7-Methyl-3-oxo-6-octenoyl-CoA <=> 5-Methylhex-4-enoyl-CoA + Acetyl-CoA. 7-Methyl-3-oxo-6-octenoyl-CoA + CoA <=> 5-Methylhex-4-enoyl-CoA + Acetyl-CoA (R08091, EC 2.3.1.16). Catalysed by acetyl-CoA acyltransferase: fadA_1, fadA_2, Pdca_35890, Pdca_39720, fadA_3.
  (2E)-5-Methylhexa-2,4-dienoyl-CoA <=> 3-Hydroxy-5-methylhex-4-enoyl-CoA. (2E)-5-Methylhexa-2,4-dienoyl-CoA + H2O <=> 3-Hydroxy-5-methylhex-4-enoyl-CoA (R08093, EC 4.2.1.17). Catalysed by enoyl-CoA hydratase: paaG_9, paaG_11, Pdca_61730; 3-hydroxyacyl-CoA dehydrogenase / enoyl-CoA hydratase / 3-hydroxybutyryl-CoA epimerase: fadB_1.
  3-Hydroxy-5-methylhex-4-enoyl-CoA <=> 5-Methyl-3-oxo-4-hexenoyl-CoA. 3-Hydroxy-5-methylhex-4-enoyl-CoA + NAD+ <=> 5-Methyl-3-oxo-4-hexenoyl-CoA + NADH + H+ (R08094, EC 1.1.1.35). Catalysed by 3-hydroxyacyl-CoA dehydrogenase / enoyl-CoA hydratase / 3-hydroxybutyryl-CoA epimerase: fadB_1.
  5-Methyl-3-oxo-4-hexenoyl-CoA <=> 3-Methylcrotonyl-CoA. 5-Methyl-3-oxo-4-hexenoyl-CoA + CoA <=> 3-Methylcrotonyl-CoA + Acetyl-CoA (R08095, EC 2.3.1.16). Catalysed by acetyl-CoA acyltransferase: fadA_1, fadA_2, Pdca_35890, Pdca_39720, fadA_3.
  4-Hydroxyphenylglyoxylate <=> 4-Hydroxybenzaldehyde. 4-Hydroxyphenylglyoxylate <=> 4-Hydroxybenzaldehyde + CO2 (R02672, EC 4.1.1.7). Catalysed by benzoylformate decarboxylase: mdlC (Pdca_49150).
  2-Chloromaleylacetate <=> 2-Maleylacetate. 2-Chloromaleylacetate + NADH <=> 2-Maleylacetate + NAD+ + Cl- (R05355, EC 1.3.1.32). Catalysed by maleylacetate reductase: Pdca_03790, Pdca_45410.
  O-Phospho-L-serine <=> 3-Phosphonooxypyruvate. O-Phospho-L-serine + 2-Oxoglutarate <=> 3-Phosphonooxypyruvate + L-Glutamate (R04173, EC 2.6.1.52). Catalysed by phosphoserine aminotransferase: serC (Pdca_07310).
  2,3,4,5-Tetrahydrodipicolinate <=> (2S,4S)-4-Hydroxy-2,3,4,5-tetrahydrodipicolinate. 2,3,4,5-Tetrahydrodipicolinate + NAD+ + H2O <=> (2S,4S)-4-Hydroxy-2,3,4,5-tetrahydrodipicolinate + NADH + H+ (R04198, EC 1.17.1.8). Catalysed by 4-hydroxy-tetrahydrodipicolinate reductase: dapB (Pdca_19710).
  2,3,4,5-Tetrahydrodipicolinate <=> (2S,4S)-4-Hydroxy-2,3,4,5-tetrahydrodipicolinate. 2,3,4,5-Tetrahydrodipicolinate + NADP+ + H2O <=> (2S,4S)-4-Hydroxy-2,3,4,5-tetrahydrodipicolinate + NADPH + H+ (R04199, EC 1.17.1.8). Catalysed by 4-hydroxy-tetrahydrodipicolinate reductase: dapB.
  3-Chloro-cis,cis-muconate <=> Protoanemonin. 3-Chloro-cis,cis-muconate <=> Protoanemonin + Hydrochloric acid + CO2 (R05390, EC 5.5.1.1). Catalysed by muconate cycloisomerase: Pdca_13090.
  Protoanemonin <=> cis-Acetylacrylate. Protoanemonin + H2O <=> cis-Acetylacrylate (R05510, EC 3.1.1.45). Catalysed by carboxymethylenebutenolidase: Pdca_42270.
  2-Bromomaleylacetate <=> 2-Maleylacetate. 2-Bromomaleylacetate + NADH + H+ <=> 2-Maleylacetate + NAD+ + Bromide (R07781, EC 1.3.1.32). Catalysed by maleylacetate reductase: Pdca_03790, Pdca_45410.
  2,3,4,5-Tetrahydrodipicolinate <=> N-Succinyl-2-L-amino-6-oxoheptanedioate. Succinyl-CoA + 2,3,4,5-Tetrahydrodipicolinate + H2O <=> CoA + N-Succinyl-2-L-amino-6-oxoheptanedioate (R04365, EC 2.3.1.117). Catalysed by 2,3,4,5-tetrahydropyridine-2,6-dicarboxylate N-succinyltransferase: dapD (Pdca_11300).
  N-Succinyl-LL-2,6-diaminoheptanedioate <=> N-Succinyl-2-L-amino-6-oxoheptanedioate. N-Succinyl-LL-2,6-diaminoheptanedioate + 2-Oxoglutarate <=> N-Succinyl-2-L-amino-6-oxoheptanedioate + L-Glutamate (R04475, EC 2.6.1.17). Catalysed by acetylornithine/N-succinyldiaminopimelate aminotransferase: argD_1 (Pdca_40790); N-succinyldiaminopimelate aminotransferase: Pdca_64370.
  4-Carboxy-4-hydroxy-2-oxoadipate <=> (1E,3E)-4-Hydroxybuta-1,3-diene-1,2,4-tricarboxylate. 4-Carboxy-4-hydroxy-2-oxoadipate <=> (1E)-4-Oxobut-1-ene-1,2,4-tricarboxylate + H2O (R04478, EC 4.2.1.83). Catalysed by 4-oxalmesaconate hydratase: fldW (Pdca_42190).
  cis-4-Carboxymethylenebut-2-en-4-olide <=> 2-Maleylacetate. cis-4-Carboxymethylenebut-2-en-4-olide + H2O <=> 2-Maleylacetate (R03893, EC 3.1.1.45). Catalysed by carboxymethylenebutenolidase: Pdca_42270.
  Ethanol <=> Acetaldehyde. Ethanol + 2 Ferricytochrome c <=> 2 Ferrocytochrome c + Acetaldehyde + 2 H+ (R05198, EC 1.1.2.8). Catalysed by alcohol dehydrogenase (cytochrome c): Pdca_29050.
  1,2-Dichloroethane <=> 2-Chloroethanol. 1,2-Dichloroethane + H2O <=> 2-Chloroethanol + Hydrochloric acid (R05284, EC 3.8.1.5). Catalysed by haloalkane dehalogenase: dhaA (Pdca_50730).
  2-Chloroethanol <=> Chloroacetaldehyde. 2-Chloroethanol + 2 Ferricytochrome c <=> Chloroacetaldehyde + 2 Ferrocytochrome c + 2 H+ (R05285, EC 1.1.2.8). Catalysed by alcohol dehydrogenase (cytochrome c): Pdca_29050.
  Chloroacetaldehyde <=> Chloroacetic acid. Chloroacetaldehyde + NAD+ + H2O <=> Chloroacetic acid + NADH + H+ (R05286, EC 1.2.1.3). Catalysed by aldehyde dehydrogenase (NAD+): Pdca_05910, Pdca_20790, Pdca_29420, Pdca_37900, Pdca_38390, Pdca_39800, Pdca_47800, Pdca_50910, Pdca_50970, Pdca_52740.
  Chloroacetic acid <=> Glycolate. Chloroacetic acid + H2O <=> Glycolate + Hydrochloric acid (R05287, EC 3.8.1.2, 3.8.1.3). Catalysed by 2-haloacid dehalogenase: Pdca_08450; haloacetate dehalogenase: Pdca_03760, Pdca_14770, Pdca_47580.
  4-Methylmuconolactone <=> 3-Methyl-cis,cis-hexadienedioate (R05300, EC 5.5.1.1). Catalysed by muconate cycloisomerase: Pdca_13090.
  trans-1,3-Dichloropropene <=> trans-3-Chloro-2-propene-1-ol. trans-1,3-Dichloropropene + H2O <=> trans-3-Chloro-2-propene-1-ol + Hydrochloric acid (R05367, EC 3.8.1.5). Catalysed by haloalkane dehalogenase: dhaA.
  trans-3-Chloro-2-propene-1-ol <=> trans-3-Chloroallyl aldehyde. trans-3-Chloro-2-propene-1-ol + NAD+ <=> trans-3-Chloroallyl aldehyde + NADH + H+ (R05233, EC 1.1.1.1). Catalysed by S-(hydroxymethyl)glutathione dehydrogenase / alcohol dehydrogenase: Pdca_29430, Pdca_39810; alcohol dehydrogenase, propanol-preferring: Pdca_27050, Pdca_39410.
  trans-3-Chloroallyl aldehyde <=> trans-3-Chloroacrylic acid. trans-3-Chloroallyl aldehyde + H2O <=> trans-3-Chloroacrylic acid + 2 H+ (R05237, EC 1.2.1.3). Catalysed by aldehyde dehydrogenase (NAD+): Pdca_05910, Pdca_20790, Pdca_29420, Pdca_37900, Pdca_38390, Pdca_39800, Pdca_47800, Pdca_50910, Pdca_50970, Pdca_52740.
  cis-1,3-Dichloropropene <=> cis-3-Chloro-2-propene-1-ol. cis-1,3-Dichloropropene + H2O <=> cis-3-Chloro-2-propene-1-ol + Hydrochloric acid (R05368, EC 3.8.1.5). Catalysed by haloalkane dehalogenase: dhaA.
  cis-3-Chloro-2-propene-1-ol <=> cis-3-Chloroallyl aldehyde. cis-3-Chloro-2-propene-1-ol + NAD+ <=> cis-3-Chloroallyl aldehyde + NADH + H+ (R05234, EC 1.1.1.1). Catalysed by S-(hydroxymethyl)glutathione dehydrogenase / alcohol dehydrogenase: Pdca_29430, Pdca_39810; alcohol dehydrogenase, propanol-preferring: Pdca_27050, Pdca_39410.
  cis-3-Chloroallyl aldehyde <=> cis-3-Chloroacrylic acid. cis-3-Chloroallyl aldehyde + H2O <=> cis-3-Chloroacrylic acid + 2 H+ (R05238, EC 1.2.1.3). Catalysed by aldehyde dehydrogenase (NAD+): Pdca_05910, Pdca_20790, Pdca_29420, Pdca_37900, Pdca_38390, Pdca_39800, Pdca_47800, Pdca_50910, Pdca_50970, Pdca_52740.
  4-Hydroxyphthalate <=> 3-Hydroxybenzoate. 4-Hydroxyphthalate <=> 3-Hydroxybenzoate + CO2 (R05375, EC 4.1.1.55). Catalysed by 4,5-dihydroxyphthalate decarboxylase: Pdca_37810.
  1,3,4,6-Tetrachloro-1,4-cyclohexadiene <=> 2,4,5-Trichloro-2,5-cyclohexadiene-1-ol. 1,3,4,6-Tetrachloro-1,4-cyclohexadiene + H2O <=> 2,4,5-Trichloro-2,5-cyclohexadiene-1-ol + Hydrochloric acid (R05369, EC 3.8.1.5). Catalysed by haloalkane dehalogenase: dhaA.
  2,4,5-Trichloro-2,5-cyclohexadiene-1-ol <=> 2,5-Dichloro-2,5-cyclohexadiene-1,4-diol. 2,4,5-Trichloro-2,5-cyclohexadiene-1-ol + H2O <=> 2,5-Dichloro-2,5-cyclohexadiene-1,4-diol + Hydrochloric acid (R05370, EC 3.8.1.5). Catalysed by haloalkane dehalogenase: dhaA.
  2,4-Dichlorophenol <=> 3,5-Dichlorocatechol. 2,4-Dichlorophenol + Oxygen + NADPH + H+ <=> 3,5-Dichlorocatechol + NADP+ + H2O (R03997, EC 1.14.13.20). Catalysed by 2,4-dichlorophenol 6-monooxygenase: Pdca_45420.
  2-Hydroxy-6-oxoocta-2,4,7-trienoate <=> 2-Hydroxy-2,4-pentadienoate + Acrylic acid. 2-Hydroxy-6-oxoocta-2,4,7-trienoate + H2O <=> 2-Hydroxy-2,4-pentadienoate + Acrylic acid (R05362, EC 3.7.1.9). Catalysed by 2-hydroxymuconate-semialdehyde hydrolase: Pdca_36310.
  Benzoylacetyl-CoA <=> Benzoyl-CoA. Benzoylacetyl-CoA + CoA <=> Benzoyl-CoA + Acetyl-CoA (R05506, EC 2.3.1.16). Catalysed by acetyl-CoA acyltransferase: fadA_1, fadA_2, Pdca_35890, Pdca_39720, fadA_3.
  3-(2,3-Dihydroxyphenyl)propanoate <=> 2-Hydroxy-6-oxonona-2,4-diene-1,9-dioate. 3-(2,3-Dihydroxyphenyl)propanoate + Oxygen <=> 2-Hydroxy-6-oxonona-2,4-diene-1,9-dioate (R04376, EC 1.13.11.16). Catalysed by 2,3-dihydroxyphenylpropionate 1,2-dioxygenase: mhpB.
  3-(3-Hydroxyphenyl)propanoic acid <=> 3-(2,3-Dihydroxyphenyl)propanoate. 3-(3-Hydroxyphenyl)propanoic acid + Oxygen + NADH + H+ <=> 3-(2,3-Dihydroxyphenyl)propanoate + H2O + NAD+ (R06786, EC 1.14.13.127). Catalysed by 3-(3-hydroxy-phenyl)propionate hydroxylase: Pdca_08570, Pdca_49090, Pdca_63050, Pdca_65380.
  Phenylpropanoate <=> cis-3-(Carboxy-ethyl)-3,5-cyclo-hexadiene-1,2-diol. Phenylpropanoate + Oxygen + NADH + H+ <=> cis-3-(Carboxy-ethyl)-3,5-cyclo-hexadiene-1,2-diol + NAD+ (R06782, EC 1.14.12.19). Catalysed by 3-phenylpropionate/trans-cinnamate dioxygenase ferredoxin reductase component: hcaD, Pdca_38410; 3-phenylpropionate/trans-cinnamate dioxygenase ferredoxin component: hcaC.
  4-Chlorophenol <=> 4-Chlorocatechol. 4-Chlorophenol + Oxygen + NADPH + H+ <=> 4-Chlorocatechol + NADP+ + H2O (R05441, EC 1.14.13.20). Catalysed by 2,4-dichlorophenol 6-monooxygenase: Pdca_45420.
  4-Chlorocatechol <=> 3-Chloro-cis,cis-muconate. 4-Chlorocatechol + Oxygen <=> 3-Chloro-cis,cis-muconate (R04258, EC 1.13.11.1). Catalysed by catechol 1,2-dioxygenase: catA_2.
  cis-2-Chloro-4-carboxymethylenebut-2-en-1,4-olide <=> 2-Chloromaleylacetate. cis-2-Chloro-4-carboxymethylenebut-2-en-1,4-olide + H2O <=> 2-Chloromaleylacetate (R05511, EC 3.1.1.45). Catalysed by carboxymethylenebutenolidase: Pdca_42270.
  trans-4-Carboxymethylenebut-2-en-4-olide <=> 2-Maleylacetate. trans-4-Carboxymethylenebut-2-en-4-olide + H2O <=> 2-Maleylacetate (R06838, EC 3.1.1.45). Catalysed by carboxymethylenebutenolidase: Pdca_42270.
  1-Carboxybiuret <=> Urea-1,3-dicarboxylate. 1-Carboxybiuret + H2O <=> Urea-1,3-dicarboxylate + Ammonia (R12333, EC 3.5.1.131). Catalysed by 1-carboxybiuret hydrolase: Pdca_03620.
  D-Mannonate <=> 2-Dehydro-3-deoxy-D-gluconate. D-Mannonate <=> 2-Dehydro-3-deoxy-D-gluconate + H2O (R05606, EC 4.2.1.8). Catalysed by mannonate dehydratase: Pdca_25680.
  Ferulate <=> Feruloyl-CoA. Ferulate + CoA + ATP <=> Feruloyl-CoA + Products of ATP breakdown (R05744, EC 6.2.1.34). Catalysed by trans-feruloyl-CoA synthase: Pdca_17650.
  (4S,7R)-4-Isopropenyl-7-methyl-2-oxo-oxepanone <=> (3S)-6-Hydroxy-3-isopropenyl-heptanoate. (4S,7R)-4-Isopropenyl-7-methyl-2-oxo-oxepanone + H2O <=> (3S)-6-Hydroxy-3-isopropenyl-heptanoate (R06392, EC 3.1.1.83). Catalysed by epsilon-lactone hydrolase: Pdca_38290, Pdca_39560, Pdca_58620.
  (R)-Limonene <=> Limonene-1,2-epoxide. (R)-Limonene + NADH + Oxygen + H+ <=> Limonene-1,2-epoxide + NAD+ + H2O (R06398, EC 1.14.13.107). Catalysed by limonene 1,2-monooxygenase: Pdca_46170.
  2,5-Dichloro-carboxymethylenebut-2-en-4-olide <=> 2,5-Dichloro-4-oxohex-2-enedioate. 2,5-Dichloro-carboxymethylenebut-2-en-4-olide + H2O <=> 2,5-Dichloro-4-oxohex-2-enedioate (R06835, EC 3.1.1.45). Catalysed by carboxymethylenebutenolidase: Pdca_42270.
  2,5-Dichloro-4-oxohex-2-enedioate <=> 2-Chloro-3-oxoadipate. 2,5-Dichloro-4-oxohex-2-enedioate + 2 NADH + 2 H+ <=> 2-Chloro-3-oxoadipate + Hydrochloric acid + 2 NAD+ (R06848, EC 1.3.1.32). Catalysed by maleylacetate reductase: Pdca_03790, Pdca_45410.
  4'-Hydroxyacetophenone <=> 4-Hydroxyphenyl acetate. 4'-Hydroxyacetophenone + NADPH + H+ + Oxygen <=> 4-Hydroxyphenyl acetate + NADP+ + H2O (R06892, EC 1.14.13.84). Catalysed by 4-hydroxyacetophenone monooxygenase: Pdca_05840.
  1-Hydroxymethylnaphthalene <=> 1-Naphthaldehyde. 1-Hydroxymethylnaphthalene + NAD+ <=> 1-Naphthaldehyde + NADH + H+ (R06917, EC 1.1.1.1). Catalysed by S-(hydroxymethyl)glutathione dehydrogenase / alcohol dehydrogenase: Pdca_29430, Pdca_39810; alcohol dehydrogenase, propanol-preferring: Pdca_27050, Pdca_39410.
  (2-Naphthyl)methanol <=> 2-Naphthaldehyde. (2-Naphthyl)methanol + NAD+ <=> 2-Naphthaldehyde + NADH + H+ (R06927, EC 1.1.1.1). Catalysed by S-(hydroxymethyl)glutathione dehydrogenase / alcohol dehydrogenase: Pdca_29430, Pdca_39810; alcohol dehydrogenase, propanol-preferring: Pdca_27050, Pdca_39410.
  Phenylacetonitrile <=> 2-Phenylacetamide. Phenylacetonitrile + H2O <=> 2-Phenylacetamide (R07854, EC 4.2.1.84). Catalysed by nitrile hydratase subunit alpha: nthA, Pdca_63260; nitrile hydratase subunit beta: Pdca_20930, Pdca_63250.
  2-Phenylacetamide <=> Phenylacetic acid. 2-Phenylacetamide + H2O <=> Phenylacetic acid + Ammonia (R02540, EC 3.5.1.4). Catalysed by amidase: Pdca_02920, Pdca_07750, Pdca_14600, Pdca_20950, amiE, Pdca_59680, Pdca_63020, Pdca_63240, Pdca_65720.
  Phenylacetonitrile <=> Phenylacetic acid. Phenylacetonitrile + 2 H2O <=> Phenylacetic acid + Ammonia (R07855, EC 3.5.5.1). Catalysed by nitrilase: Pdca_63180.
  alpha-Oxo-benzeneacetic acid <=> Benzaldehyde. alpha-Oxo-benzeneacetic acid <=> Benzaldehyde + CO2 (R01764, EC 4.1.1.7). Catalysed by benzoylformate decarboxylase: mdlC.
  beta-1,2,3,4,5,6-Hexachlorocyclohexane <=> beta-2,3,4,5,6-Pentachlorocyclohexanol. beta-1,2,3,4,5,6-Hexachlorocyclohexane + H2O <=> beta-2,3,4,5,6-Pentachlorocyclohexanol + Hydrochloric acid (R07669, EC 3.8.1.5). Catalysed by haloalkane dehalogenase: dhaA.
  beta-2,3,4,5,6-Pentachlorocyclohexanol <=> beta-2,3,5,6-Tetrachloro-1,4-cyclohexanediol. beta-2,3,4,5,6-Pentachlorocyclohexanol + H2O <=> beta-2,3,5,6-Tetrachloro-1,4-cyclohexanediol + Hydrochloric acid (R07670, EC 3.8.1.5). Catalysed by haloalkane dehalogenase: dhaA.
  Bromoxynil <=> 3,5-Dibromo-4-hydroxybenzamide. Bromoxynil + H2O <=> 3,5-Dibromo-4-hydroxybenzamide (R07780, EC 4.2.1.84). Catalysed by nitrile hydratase subunit alpha: nthA, Pdca_63260; nitrile hydratase subunit beta: Pdca_20930, Pdca_63250.
  Thiobenzamide <=> Thiobenzamide S-oxide. Thiobenzamide + Oxygen + NADPH + H+ <=> Thiobenzamide S-oxide + NADP+ + H2O (R07836, EC 1.14.13.-). Catalysed by monooxygenase: Pdca_36290.
  Thiobenzamide S-oxide <=> Thiobenzamide S,S-dioxide. Thiobenzamide S-oxide + NADPH + H+ + Oxygen <=> Thiobenzamide S,S-dioxide + NADP+ + H2O (R07837, EC 1.14.13.-). Catalysed by monooxygenase: Pdca_36290.
  Benzonitrile <=> Benzoate. Benzonitrile + 2 H2O <=> Benzoate + Ammonia (R05591, EC 3.5.5.1). Catalysed by nitrilase: Pdca_63180.
  Benzonitrile <=> Benzamide. Benzonitrile + H2O <=> Benzamide (R05596, EC 4.2.1.84). Catalysed by nitrile hydratase subunit alpha: nthA, Pdca_63260; nitrile hydratase subunit beta: Pdca_20930, Pdca_63250.
  Benzamide <=> Benzoate. Benzamide + H2O <=> Benzoate + Ammonia (R05590, EC 3.5.1.4). Catalysed by amidase: Pdca_02920, Pdca_07750, Pdca_14600, Pdca_20950, amiE, Pdca_59680, Pdca_63020, Pdca_63240, Pdca_65720.
  Trinitrotoluene <=> 4-Hydroxylamino-2,6-dinitrotoluene. Trinitrotoluene + 2 NADPH + 2 H+ <=> 4-Hydroxylamino-2,6-dinitrotoluene + 2 NADP+ + H2O (R08014, EC 1.-.-.-). Catalysed by N-ethylmaleimide reductase: Pdca_00170.
  2,4-Diamino-6-nitrotoluene <=> 2,4-Diamino-6-hydroxylaminotoluene (R08034, EC 1.12.99.6). Catalysed by uptake hydrogenase small subunit: hybA (Pdca_15820); uptake hydrogenase large subunit: hybC (Pdca_15830).
  Trinitrotoluene <=> 4-Hydroxylamino-2,6-dinitrotoluene. Trinitrotoluene + 2 NADH + 2 H+ <=> 4-Hydroxylamino-2,6-dinitrotoluene + 2 NAD+ + H2O (R08017, EC 1.-.-.-). Catalysed by N-ethylmaleimide reductase: Pdca_00170.
  Trinitrotoluene <=> 2-Hydroxylamino-4,6-dinitrotoluene. Trinitrotoluene + 2 NADH + 2 H+ <=> 2-Hydroxylamino-4,6-dinitrotoluene + 2 NAD+ + H2O (R08042, EC 1.-.-.-). Catalysed by N-ethylmaleimide reductase: Pdca_00170.
  3-Fluorocatechol <=> 2-Fluoro-cis,cis-muconate. 3-Fluorocatechol + Oxygen <=> 2-Fluoro-cis,cis-muconate (R08114, EC 1.13.11.1). Catalysed by catechol 1,2-dioxygenase: catA_2.
  5-Fluoromuconolactone <=> 2-Maleylacetate. 5-Fluoromuconolactone + H2O <=> 2-Maleylacetate + Hydrofluoric acid (R08120, EC 3.1.1.45). Catalysed by carboxymethylenebutenolidase: Pdca_42270.
  4-Fluorocatechol <=> 3-Fluoro-cis,cis-muconate. 4-Fluorocatechol + Oxygen <=> 3-Fluoro-cis,cis-muconate (R08115, EC 1.13.11.1). Catalysed by catechol 1,2-dioxygenase: catA_2.
  3-Fluoro-cis,cis-muconate <=> 4-Fluoromuconolactone (R08116, EC 5.5.1.1). Catalysed by muconate cycloisomerase: Pdca_13090.
  4-Fluoromuconolactone <=> 2-Maleylacetate. 4-Fluoromuconolactone + H2O <=> 2-Maleylacetate + Hydrofluoric acid (R08121, EC 3.1.1.45). Catalysed by carboxymethylenebutenolidase: Pdca_42270.
  L-Fuconate <=> 2-Dehydro-3-deoxy-L-fuconate. L-Fuconate <=> 2-Dehydro-3-deoxy-L-fuconate + H2O (R03688, EC 4.2.1.68). Catalysed by L-fuconate dehydratase: Pdca_26750.
  Tetrachlorocatechol <=> Tetrachloro-cis,cis-muconate. Tetrachlorocatechol + Oxygen <=> Tetrachloro-cis,cis-muconate (R09134, EC 1.13.11.1). Catalysed by catechol 1,2-dioxygenase: catA_2.
  2,3,5-Trichlorodienelactone <=> 2,3,5-Trichloromaleylacetate. 2,3,5-Trichlorodienelactone + H2O <=> 2,3,5-Trichloromaleylacetate (R09136, EC 3.1.1.45). Catalysed by carboxymethylenebutenolidase: Pdca_42270.
  2,3,5-Trichloromaleylacetate <=> 2,4-Dichloro-3-oxoadipate. 2,3,5-Trichloromaleylacetate + 2 NADH + 2 H+ <=> 2,4-Dichloro-3-oxoadipate + 2 NAD+ + Hydrochloric acid (R09137, EC 1.3.1.32). Catalysed by maleylacetate reductase: Pdca_03790, Pdca_45410.
  2,3,5-Trichloromaleylacetate <=> 2,4-Dichloro-3-oxoadipate. 2,3,5-Trichloromaleylacetate + 2 NADPH + 2 H+ <=> 2,4-Dichloro-3-oxoadipate + 2 NADP+ + Hydrochloric acid (R09138, EC 1.3.1.32). Catalysed by maleylacetate reductase: Pdca_03790, Pdca_45410.
  3-Chloro-2-methyldienelactone <=> 3-Chloro-2-methylmaleylacetate. 3-Chloro-2-methyldienelactone + H2O <=> 3-Chloro-2-methylmaleylacetate (R09220, EC 3.1.1.45). Catalysed by carboxymethylenebutenolidase: Pdca_42270.
  2-Chloro-5-methyl-cis-dienelactone <=> 2-Chloro-5-methylmaleylacetate. 2-Chloro-5-methyl-cis-dienelactone + H2O <=> 2-Chloro-5-methylmaleylacetate (R09222, EC 3.1.1.45). Catalysed by carboxymethylenebutenolidase: Pdca_42270.
  2-Chloro-5-methylmaleylacetate <=> 5-Methylmaleylacetate. 2-Chloro-5-methylmaleylacetate + NADH + H+ <=> 5-Methylmaleylacetate + NAD+ + Hydrochloric acid (R09223, EC 1.3.1.32). Catalysed by maleylacetate reductase: Pdca_03790, Pdca_45410.
  5-Methylmaleylacetate <=> 2-Methyl-3-oxoadipate. 5-Methylmaleylacetate + NADH + H+ <=> 2-Methyl-3-oxoadipate + NAD+ (R09224, EC 1.3.1.32). Catalysed by maleylacetate reductase: Pdca_03790, Pdca_45410.
  3-O-Methylgallate <=> 2-Pyrone-4,6-dicarboxylate. 3-O-Methylgallate + Oxygen <=> 2-Pyrone-4,6-dicarboxylate + Methanol (R04280, EC 1.13.11.8). Catalysed by protocatechuate 4,5-dioxygenase, alpha chain: Pdca_48150; protocatechuate 4,5-dioxygenase, beta chain: pcaH_2.
  3-O-Methylgallate <=> Gallate. 3-O-Methylgallate + Tetrahydrofolate <=> Gallate + 5-Methyltetrahydrofolate (R09271, EC 2.1.1.341). Catalysed by vanillate/3-O-methylgallate O-demethylase: gcvT_2.
  Gallate <=> (1E)-4-Oxobut-1-ene-1,2,4-tricarboxylate. Gallate + Oxygen <=> (1E)-4-Oxobut-1-ene-1,2,4-tricarboxylate (R09565, EC 1.13.11.8). Catalysed by protocatechuate 4,5-dioxygenase, alpha chain: Pdca_48150; protocatechuate 4,5-dioxygenase, beta chain: pcaH_2.
  3-O-Methylgallate <=> 4-Carboxy-2-hydroxy-6-methoxy-6-oxohexa-2,4-dienoate. 3-O-Methylgallate + Oxygen <=> 4-Carboxy-2-hydroxy-6-methoxy-6-oxohexa-2,4-dienoate (R09272, EC 1.13.11.8). Catalysed by protocatechuate 4,5-dioxygenase, alpha chain: Pdca_48150; protocatechuate 4,5-dioxygenase, beta chain: pcaH_2.
  (S)-Limonene <=> (4S)-Limonene-1,2-epoxide. (S)-Limonene + NADH + H+ + Oxygen <=> (4S)-Limonene-1,2-epoxide + NAD+ + H2O (R09385, EC 1.14.13.107). Catalysed by limonene 1,2-monooxygenase: Pdca_46170.
  (S)-Limonene <=> (4S)-Limonene-1,2-epoxide. (S)-Limonene + NADPH + Oxygen + H+ <=> (4S)-Limonene-1,2-epoxide + NADP+ + H2O (R09389, EC 1.14.13.107). Catalysed by limonene 1,2-monooxygenase: Pdca_46170.
  (R)-Limonene <=> Limonene-1,2-epoxide. (R)-Limonene + NADPH + Oxygen + H+ <=> Limonene-1,2-epoxide + NADP+ + H2O (R09393, EC 1.14.13.107). Catalysed by limonene 1,2-monooxygenase: Pdca_46170.
  (R)-Lactate <=> Methylglyoxal. (R)-Lactate <=> Methylglyoxal + H2O (R09796, EC 4.2.1.130). Catalysed by D-lactate dehydratase / protein deglycase: hchA (Pdca_36460).
  1D-chiro-Inositol <=> 1-Keto-D-chiro-inositol. 1D-chiro-Inositol + NAD+ <=> 1-Keto-D-chiro-inositol + NADH + H+ (R09951, EC 1.1.1.369). Catalysed by myo-inositol 2-dehydrogenase / D-chiro-inositol 1-dehydrogenase: Pdca_44890.
  Methanesulfonic acid <=> Sulfite. Methanesulfonic acid + Reduced FMN + Oxygen <=> FMN + Sulfite + H2O + Formaldehyde (R10206, EC 1.14.14.34, 1.14.14.5). Catalysed by FMN reductase: Pdca_41010; alkanesulfonate monooxygenase: Pdca_22780, Pdca_44380, Pdca_52980.
  2-Furoate <=> 2-Furoyl-CoA. ATP + 2-Furoate + CoA <=> AMP + Diphosphate + 2-Furoyl-CoA (R02986, EC 6.2.1.31). Catalysed by 2-furoate---CoA ligase: Pdca_67720.
  2-Furoyl-CoA <=> S-(5-Hydroxy-2-furoyl)-CoA. 2-Furoyl-CoA + Acceptor + H2O <=> S-(5-Hydroxy-2-furoyl)-CoA + Reduced acceptor (R02987, EC 1.3.99.8). Catalysed by 2-furoyl-CoA dehydrogenase large subunit: cutL_4 (Pdca_67730); 2-furoyl-CoA dehydrogenase FAD binding subunit: Pdca_02880, Pdca_13730, Pdca_67750.
  2-Oxoglutaryl-CoA <=> 2-Oxoglutarate. 2-Oxoglutaryl-CoA + H2O <=> 2-Oxoglutarate + CoA (R10210). Catalysed by 2-oxoglutaroyl-CoA hydrolase: Pdca_67740.
  2,5-Furandicarboxylate <=> 2-Furoate. 2,5-Furandicarboxylate <=> 2-Furoate + CO2 (R10213). Catalysed by 2,5-furandicarboxylate decarboxylase 1: Pdca_67680.
  o-Methoxyphenol <=> Catechol. o-Methoxyphenol + [Reduced NADPH---hemoprotein reductase] + Oxygen <=> Catechol + [Oxidized NADPH---hemoprotein reductase] + Formaldehyde + H2O (R12301, EC 1.14.14.-). Catalysed by aromatic O-demethylase, cytochrome P450 subunit: Pdca_45360; aromatic O-demethylase, reductase subunit: mphP (Pdca_45370).
  3,24-Dioxocholest-4-en-26-oyl-CoA <=> 3-Oxochol-4-en-24-oyl-CoA. 3,24-Dioxocholest-4-en-26-oyl-CoA + CoA <=> 3-Oxochol-4-en-24-oyl-CoA + Propanoyl-CoA (R13467, EC 2.3.1.16). Catalysed by acetyl-CoA acyltransferase: fadA_1, fadA_2, Pdca_35890, Pdca_39720, fadA_3.
  3,22-Dioxochol-4-en-24-oyl-CoA <=> 3-Oxopregnene-20-carboxyl-CoA. 3,22-Dioxochol-4-en-24-oyl-CoA + CoA <=> 3-Oxopregnene-20-carboxyl-CoA + Acetyl-CoA (R13471, EC 2.3.1.16). Catalysed by acetyl-CoA acyltransferase: fadA_1, fadA_2, Pdca_35890, Pdca_39720, fadA_3.
  (2E)-3-[(3aS,4S,5R,7aS)-5-Hydroxy-7a-methyl-1-oxooctahydro-1H-inden-4-yl]prop-2-enoyl-CoA <=> 3-[(3aS,4S,5R,7aS)-5-Hydroxy-7a-methyl-1-oxooctahydro-1H-inden-4-yl]-3-hydroxypropanoyl-CoA. (2E)-3-[(3aS,4S,5R,7aS)-5-Hydroxy-7a-methyl-1-oxooctahydro-1H-inden-4-yl]prop-2-enoyl-CoA + H2O <=> 3-[(3aS,4S,5R,7aS)-5-Hydroxy-7a-methyl-1-oxooctahydro-1H-inden-4-yl]-3-hydroxypropanoyl-CoA (R13477, EC 4.2.1.-). Catalysed by enoyl-CoA hydratase: Pdca_63900.
  3-[(3aS,4S,5R,7aS)-5-Hydroxy-7a-methyl-1-oxooctahydro-1H-inden-4-yl]-3-oxopropanoyl-CoA <=> (3aS,4S,5R,7aS)-5-Hydroxy-7a-methyl-1-oxooctahydro-1H-indene-4-carboxyl-CoA + Acetyl-CoA. 3-[(3aS,4S,5R,7aS)-5-Hydroxy-7a-methyl-1-oxooctahydro-1H-inden-4-yl]-3-oxopropanoyl-CoA + CoA <=> (3aS,4S,5R,7aS)-5-Hydroxy-7a-methyl-1-oxooctahydro-1H-indene-4-carboxyl-CoA + Acetyl-CoA (R13479, EC 2.3.1.16). Catalysed by acetyl-CoA acyltransferase: fadA_1, fadA_2, Pdca_35890, Pdca_39720, fadA_3.
  9-Carboxy-6-methyl-3,7-dioxononanoyl-CoA <=> 7-Carboxy-4-methyl-5-oxoheptanoyl-CoA. 9-Carboxy-6-methyl-3,7-dioxononanoyl-CoA + CoA <=> 7-Carboxy-4-methyl-5-oxoheptanoyl-CoA + Acetyl-CoA (R13483, EC 2.3.1.16). Catalysed by acetyl-CoA acyltransferase: fadA_1, fadA_2, Pdca_35890, Pdca_39720, fadA_3.
  Guanidine <=> Carboxyguanidine. ATP + Guanidine + HCO3- <=> ADP + Orthophosphate + Carboxyguanidine (R13626, EC 6.3.4.26). Catalysed by urea/guanidine carboxylase: Pdca_34540.

Other genes on the map
  Pdca_05820: alpha-methylacyl-CoA racemase [K01796; EC 5.1.99.4]
  Pdca_08290: alpha-methylacyl-CoA racemase [K01796; EC 5.1.99.4]
  mcr (Pdca_58860): alpha-methylacyl-CoA racemase [K01796; EC 5.1.99.4]
  fdx (Pdca_38400): (2Fe-2S) ferredoxin [K04755]
  Pdca_15010: dimethyl sulfone monooxygenase SfnG [K17228; EC 1.14.14.35]
  Pdca_42230: p-hydroxycinnamoyl CoA hydratase/lyase [K18383; EC 4.1.2.61]
  Pdca_02640: enoyl-CoA hydratase [K28232; EC 4.2.1.-]
  Pdca_08500: enoyl-CoA hydratase [K28232; EC 4.2.1.-]
  Pdca_60000: enoyl-CoA hydratase [K28232; EC 4.2.1.-]
  Pdca_66850: enoyl-CoA hydratase [K28232; EC 4.2.1.-]

Modules complete in this genome
  Ectoine biosynthesis, aspartate => ectoine (M00033)
  Pentose phosphate pathway, non-oxidative phase, fructose-6P => ribose-5P (M00007)
  Trans-cinnamate degradation, trans-cinnamate => acetyl-CoA (M00545)
  Catechol ortho-cleavage, catechol => 3-oxoadipate (M00568)
  CAM (Crassulacean acid metabolism), dark (M00168)
  Reductive pentose phosphate cycle (Calvin cycle) (M00165)
  Methylcitrate cycle (M00982)
